One subsystem of AGORA2 Staphylococcus aureus M0326, a genome-scale metabolic model of Staphylococcus aureus M0326, version 2.01: 3 reactions and 1 gene.

- 4-Hydroxymethylsalicylate + 2 H+ + NADH + O2 -> 4-Hydroxymethylcatechol + CO2 + H2O + NAD+ in the cytosol. salicylate,NADH:oxygen oxidoreductase (EC 1.14.13.1), encoded by SYE_RS13410.
- 2 H+ + m-Cresotic acid + NADH + O2 -> 4-Methylcatechol + CO2 + H2O + NAD+ in the cytosol. salicylate,NADH:oxygen oxidoreductase (EC 1.14.13.1), encoded by SYE_RS13410.
- 3-Methylsalicylate + 2 H+ + NADH + O2 -> 3-Methylcatechol + CO2 + H2O + NAD+ in the cytosol. salicylate,NADH:oxygen oxidoreductase (EC 1.14.13.1), encoded by SYE_RS13410.

Subsystem: Naphthalene degradation